Phenylalanine, tyrosine and tryptophan biosynthesis in Lacticaseibacillus rhamnosus
Subsystem of Lactobacillus rhamnosus strain Lrh15 (Tjmoutinho/Lactobacillus), a genome-scale metabolic model of Lacticaseibacillus rhamnosus. It holds 6 reactions and 7 genes.
The model file names no subsystems; reactions are grouped by the subsystem or pathway that their identifiers have in BiGG, VMH, KEGG or MetaCyc, so a group may be only a fragment of its pathway.

1. L-arogenate:2-oxoglutarate aminotransferase (rxn01270_c), EC 2.6.1.57, 2.6.1.78
   Oxaloacetate + Pretyrosine <=> L-Aspartate + Prephenate  (cytosol)
   Genes: 47715_._147_._peg_._194 or 47715_._147_._peg_._2683

2. N-(5-Phospho-D-ribosyl)anthranilate:pyrophosphate phosphoribosyl-transferase (rxn00791_c), EC 2.4.2.18
   Anthranilate + PRPP => PPi + H+ + N-5-phosphoribosyl-anthranilate  (cytosol)
   Genes: 47715_._147_._peg_._520

3. N-(5-Phospho-beta-D-ribosyl)anthranilate ketol-isomerase (rxn02508_c), EC 5.3.1.24
   N-5-phosphoribosyl-anthranilate <=> 1-(2-carboxyphenylamino)-1-deoxyribulose 5-phosphate  (cytosol)
   Genes: 47715_._147_._peg_._522

4. 1-(2-Carboxyphenylamino)-1-deoxy-D-ribulose-5-phosphate carboxy-lyase(cyclizing) (rxn02507_c), EC 4.1.1.48
   H+ + 1-(2-carboxyphenylamino)-1-deoxyribulose 5-phosphate => H2O + CO2 + Indoleglycerol phosphate  (cytosol)
   Genes: 47715_._147_._peg_._521

5. (1S,2R)-1-C-(indol-3-yl)glycerol 3-phosphate D-glyceraldehyde-3-phosphate-lyase (rxn01682_c), EC 4.1.2.8, 4.2.1.20
   Indoleglycerol phosphate <=> Glyceraldehyde3-phosphate + indol  (cytosol)
   Genes: 47715_._147_._peg_._523 and 47715_._147_._peg_._524

6. L-serine hydro-lyase (adding indole; L-tryptophan-forming) (rxn00474_c), EC 4.2.1.122, 4.2.1.20
   L-Serine + indol => H2O + L-Tryptophan  (cytosol)
   Genes: 47715_._147_._peg_._523 and 47715_._147_._peg_._524

Genes: 47715_._147_._peg_._523, 47715_._147_._peg_._524, 47715_._147_._peg_._194, 47715_._147_._peg_._2683, 47715_._147_._peg_._522, 47715_._147_._peg_._520, 47715_._147_._peg_._521